Bacteroides stercoris ATCC 43183 (cgj-tang/MAMBO_MCMC_run): Oxidative Phosphorylation
Organism: Bacteroides stercoris ATCC 43183
13 reactions and 9 genes.
The model file names no subsystems; reactions are grouped by the subsystem or pathway that their identifiers have in BiGG, VMH, KEGG or MetaCyc, so a group may be only a fragment of its pathway.

1. calcium transport via ABC system (CA2abc), EC 3.6.3, 3.6.3.8
   ATP [cytosol] + calcium(2+) [extracellular] + Water [cytosol] → ADP [cytosol] + calcium(2+) [cytosol] + proton [cytosol] + hydrogenphosphate [cytosol]

2. cytochrome oxidase bd (ubiquinol-8: 2 protons) (CYTBD), EC 1.10.3.14
   2 proton [cytosol] + 0.5 O2 [cytosol] + Ubiquinol-8 [cytosol] → Water [cytosol] + 2 proton [extracellular] + Ubiquinone-8 [cytosol]
   Genes: (0000000.0.peg.100 [g165] and 0000000.0.peg.99 [g166]) or 0000000.0.peg.1991 [g167]

3. glycerol-3-phosphate dehydrogenase (ubiquinone-8) (G3PD5), EC 1.1.99.5
   Glycerol 3-phosphate + Ubiquinone-8 → Dihydroxyacetone phosphate + Ubiquinol-8  (cytosol)
   Genes: 0000000.0.peg.2362 [g254] and 0000000.0.peg.2363 [g255]

4. glycerol-3-phosphate dehydrogenase (menaquinone-8) (G3PD6), EC 1.1.99.5
   Glycerol 3-phosphate + Menaquinone 8 → Dihydroxyacetone phosphate + Menaquinol 8  (cytosol)
   Genes: 0000000.0.peg.2362 [g254] and 0000000.0.peg.2363 [g255]

5. glycerol-3-phosphate dehydrogenase (demethylmenaquinone-8) (G3PD7), EC 1.1.99.5
   2-Demethylmenaquinone 8 + Glycerol 3-phosphate → 2-Demethylmenaquinol 8 + Dihydroxyacetone phosphate  (cytosol)
   Genes: 0000000.0.peg.2362 [g254] and 0000000.0.peg.2363 [g255]

6. hydrogenase (ubiquinone-8: 2 protons) (HYD1), EC 1.12.99.6
   Hydrogen [cytosol] + 2 proton [cytosol] + Ubiquinone-8 [cytosol] → 2 proton [extracellular] + Ubiquinol-8 [cytosol]
   Genes: 0000000.0.peg.100 [g165]

7. D-lactate dehydrogenase (LDH_D2), EC 1.1.2.4
   (R)-lactate + Ubiquinone-8 → pyruvate + Ubiquinol-8  (cytosol)
   Genes: 0000000.0.peg.495 [g218]

8. NADH dehydrogenase (menaquinone-8 & 0 protons) (NADH10), EC 1.6.5.3
   proton + Menaquinone 8 + Nicotinamide adenine dinucleotide - reduced → Menaquinol 8 + Nicotinamide adenine dinucleotide  (cytosol)
   Genes: 0000000.0.peg.833 [g413]

9. NADH dehydrogenase (ubiquinone-8 ) (NADH5), EC 1.6.5.3
   proton + Nicotinamide adenine dinucleotide - reduced + Ubiquinone-8 → Nicotinamide adenine dinucleotide + Ubiquinol-8  (cytosol)
   Genes: 0000000.0.peg.833 [g413]

10. NADH dehydrogenase (demethylmenaquinone-8 & 0 protons) (NADH9), EC 1.6.5.3
   2-Demethylmenaquinone 8 + proton + Nicotinamide adenine dinucleotide - reduced → 2-Demethylmenaquinol 8 + Nicotinamide adenine dinucleotide  (cytosol)
   Genes: 0000000.0.peg.833 [g413]

11. succinate dehyrdogenase (SUCD4), EC 1.3.99.1
   Flavin adenine dinucleotide reduced + Ubiquinone-8 ⇌ Flavin adenine dinucleotide oxidized + Ubiquinol-8  (cytosol)
   Genes: 0000000.0.peg.1992 [g246] and 0000000.0.peg.1993 [g247]

12. fumarate reductase (FRD7), EC 1.3.99.1
   Fumarate + Ubiquinol-8 → Ubiquinone-8 + Succinate  (cytosol)

13. succinate dehydrogenase (irreversible) (SUCDi), EC 1.3.5.2
   Ubiquinone-8 + Succinate → Fumarate + Ubiquinol-8  (cytosol)
   Genes: 0000000.0.peg.1992 [g246] and 0000000.0.peg.1993 [g247]

Genes: 0000000.0.peg.100, 0000000.0.peg.99, 0000000.0.peg.1991, 0000000.0.peg.2362, 0000000.0.peg.2363, 0000000.0.peg.495, 0000000.0.peg.833, 0000000.0.peg.1992, 0000000.0.peg.1993